Fructose and mannose metabolism in Bacteroides ovatus SD CC 2a
Subsystem of AGORA2 Bacteroides ovatus SD CC 2a, a genome-scale metabolic model of Bacteroides ovatus SD CC 2a, version 2.01. It holds 18 reactions and 20 genes.

1. D-Fructose 1-Phosphate D-Glyceraldehyde-3-Phosphate-Lyase (FBA2), EC 4.1.2.13
   D-Fructose 1-phosphate <=> Dihydroxyacetone phosphate + D-Glyceraldehyde  (cytosol)
   Genes: 702444.3.peg.1828

2. L-fuculose 1-phosphate aldolase (FCLPA), EC 4.1.2.17
   L-Fuculose 1-phosphate <=> Dihydroxyacetone phosphate + (S)-lactaldehyde  (cytosol)
   Genes: 702444.3.peg.676

3. Rhamnulose-1-phosphate aldolase (RMPA), EC 4.1.2.19
   L-Rhamnulose 1-phosphate <=> Dihydroxyacetone phosphate + (S)-lactaldehyde  (cytosol)
   Genes: 702444.3.peg.3272

4. L-fucose isomerase (FCI), EC 5.3.1.25
   L-fucose <=> L-fuculose  (cytosol)
   Genes: 702444.3.peg.675

5. L-fuculokinase (FCLK), EC 2.7.1.51
   ATP + L-fuculose => ADP + L-Fuculose 1-phosphate + proton  (cytosol)
   Genes: 702444.3.peg.677

6. GDP-L-Fucose Synthase (GFUCS), EC 1.1.1.271
   GDP-4-dehydro-6-deoxy-alpha-D-mannose(2-) + proton + Nicotinamide adenine dinucleotide phosphate - reduced => GDP-L-fucose(2-) + Nicotinamide adenine dinucleotide phosphate  (cytosol)
   Genes: 702444.3.peg.4006

7. Hexokinase (D-Mannose:ATP) (HEX4), EC 2.7.1.1, 2.7.1.7
   ATP + D-Mannose => ADP + proton + D-Mannose 6-phosphate  (cytosol)

8. Mannose-6-Phosphate Isomerase (MAN6PI), EC 5.3.1.8
   D-Mannose 6-phosphate <=> D-Fructose 6-phosphate  (cytosol)
   Genes: 702444.3.peg.1121

9. Phosphomannomutase (PMANM), EC 5.4.2.8
   D-Mannose 1-phosphate <=> D-Mannose 6-phosphate  (cytosol)
   Genes: 702444.3.peg.546

10. Mannose-1-Phosphate Guanylyltransferase (GDP) (MAN1PT2), EC 2.7.7.22
   GDP + proton + D-Mannose 1-phosphate => GDP-alpha-D-mannose(2-) + hydrogenphosphate  (cytosol)
   Genes: 702444.3.peg.3382 or 702444.3.peg.4879

11. Alpha-galactosidase (EC 3.2.1.22) (MANA4)
   Water + mannotriose (beta-1,4) <=> D-Galactose + Melibiose  (cytosol)
   Genes: (702444.3.peg.2713 and 702444.3.peg.3797) or 702444.3.peg.3049 or 702444.3.peg.4678 or (702444.3.peg.4813 and 702444.3.peg.4814)

12. D-mannitol dehydrogenase (MANAD_D), EC 1.1.1.67, 1.1.1.11
   D-Mannitol + Nicotinamide adenine dinucleotide <=> D-Fructose + proton + Nicotinamide adenine dinucleotide - reduced  (cytosol)
   Genes: 702444.3.peg.890

13. Hexokinase (D-Fructose:ATP) (HEX7), EC 2.7.1.1, 2.7.1.4
   ATP + D-Fructose => ADP + D-Fructose 6-phosphate + proton  (cytosol)

14. D-psicose 3-epimerase (PSICSE)
   D-Psicose <=> D-Fructose  (cytosol)

15. xylose isomerase (XYLI2), EC 5.3.1.5
   D-glucose <=> D-Fructose  (cytosol)
   Genes: 702444.3.peg.4044

16. L-rhamnose isomerase (RMI), EC 5.3.1.14
   L-Rhamnose <=> L-Rhamnulose  (cytosol)
   Genes: 702444.3.peg.3270

17. rhamnulokinase (RMK), EC 2.7.1.5
   ATP + L-Rhamnulose => ADP + proton + L-Rhamnulose 1-phosphate  (cytosol)
   Genes: 702444.3.peg.1407

18. D-Sorbitol Dehydrogenase (D-Fructose Producing) (SBTD_D2), EC 1.1.1.14, 1.1.1.15
   Nicotinamide adenine dinucleotide + D-glucitol => D-Fructose + proton + Nicotinamide adenine dinucleotide - reduced  (cytosol)